One subsystem of iMM904 (cselig/COBRApy_tools), a genome-scale metabolic model of Saccharomyces cerevisiae S288C: 19 reactions and 12 genes.

reaction | equation | compartment | EC | gene rule | PMID
4 Hydroxy L threonine synthase | H2O + O Phospho 4 hydroxy L threonine -> 4 Hydroxy L threonine + Phosphate | cytosol | 4.2.3, 4.2.3.1 | THR4 | -
2 aminoadipate transaminase | 2 Oxoadipate + L Glutamate <-> L 2 Aminoadipate + 2 Oxoglutarate | cytosol | 2.6.1.39 | - | -
L aminoadipate semialdehyde dehydrogenase NADPH | L 2 Aminoadipate + ATP + H + Nicotinamide adenine dinucleotide phosphate reduced -> L 2 Aminoadipate 6 semialdehyde + AMP + NADP+ + Diphosphate | cytosol | 1.2.1.31 | LYS2 and LYS5 | -
saccharopine dehydrogenase NADP L glutamate forming | L 2 Aminoadipate 6 semialdehyde + L Glutamate + H + Nicotinamide adenine dinucleotide phosphate reduced <-> H2O + NADP+ + L Saccharopine | cytosol | 1.5.1.10 | LYS9 | -
saccharopine dehydrogenase NAD L lysine forming | H2O + NAD+ + L Saccharopine <-> 2 Oxoglutarate + H + L Lysine + Nicotinamide adenine dinucleotide reduced | cytosol | 1.5.1.7 | LYS1 | -
L aminoadipate semialdehyde dehydrogenase NADH | L 2 Aminoadipate + ATP + H + Nicotinamide adenine dinucleotide reduced -> L 2 Aminoadipate 6 semialdehyde + AMP + NAD+ + Diphosphate | cytosol | 1.2.1.31 | LYS2 and LYS5 | -
L allo threonine dehydrogenase | L Allo threonine + NADP+ <-> L 2 Amino 3 oxobutanoate + H + Nicotinamide adenine dinucleotide phosphate reduced | cytosol | 1.1.1.381 | ORA1 | -
L 2 amino 3 oxobutanoate decarboxylation spontaneous | L 2 Amino 3 oxobutanoate + H -> Aminoacetone + CO2 | cytosol | 1.1.1.381 | - | -
glycine C acetyltransferase irreversible | L 2 Amino 3 oxobutanoate + CoA -> Acetyl CoA + Glycine | cytosol | 2.3.1.29 | - | -
2 methylcitrate dehydratase mitochondrial | 2 Hydroxybutane 1 2 4 tricarboxylate <-> But 1 ene 1 2 4 tricarboxylate + H2O | mitochondria | 4.2.1.79 | - | -
homoacontinate hydratase mitochondrial | But 1 ene 1 2 4 tricarboxylate + H2O <-> Homoisocitrate | mitochondria | 4.2.1.36 | LYS4 | -
homoisocitrate dehydrogenase | Homoisocitrate + NAD+ <-> H + Nicotinamide adenine dinucleotide reduced + Oxaloglutarate | mitochondria | 1.1.1.155 | LYS12 | -
non enzymatic reaction | H + Oxaloglutarate <-> 2 Oxoadipate + CO2 | mitochondria | 1.1.1.286, 1.1.1.87 | - | -
L allo Threonine Aldolase | L Allo threonine -> Acetaldehyde + Glycine | cytosol | 4.1.2.5 | GLY1 | -
L threonine deaminase mitochondrial | L Threonine -> 2 Oxobutanoate + Ammonium | mitochondria | 4.3.1.19 | ILV1 | -
2 Oxobutanoate dehydrogenase | 2 Oxobutanoate + CoA + NAD+ -> CO2 + Nicotinamide adenine dinucleotide reduced + Propanoyl CoA | mitochondria | 1.2.7.2 | - | -
threonine synthase | H2O + O Phospho L homoserine -> Phosphate + L Threonine | cytosol | 4.2.3.1 | THR4 | -
Threonine aldolase | L Threonine -> Acetaldehyde + Glycine | cytosol | 4.1.2.5 | GLY1 | -
L threonine deaminase | L Threonine -> 2 Oxobutanoate + Ammonium | cytosol | 4.3.1.19 | CHA1 or SRY1 | -

Subsystem: Threonine and Lysine Metabolism